Terpenoid backbone biosynthesis in Geobacillus thermoleovorans
Subsystem of KBase model GCF_001610955.1, a genome-scale metabolic model of Geobacillus thermoleovorans. It holds 13 reactions and 10 genes.
The model file names no subsystems; reactions are grouped by the subsystem or pathway that their identifiers have in BiGG, VMH, KEGG or MetaCyc, so a group may be only a fragment of its pathway.

1. dimethyallyl diphosphate:NADP+ oxidoreductase (rxn04996_c0), EC 1.17.1.2
   NADPH + H+ + 1-Hydroxy-2-methyl-2-butenyl 4-diphosphate => H2O + NADP + DMAPP  (cytosol)
   Genes: GT3570_RS12020

2. Isopentenyl-diphosphate delta3-delta2-isomerase (rxn00830_c0), EC 5.3.3.2
   Isopentenyldiphosphate <=> DMAPP  (cytosol)
   Genes: GT3570_RS02170

3. Dimethylallyl-diphosphate:isopentenyl-diphosphate (rxn01213_c0), EC 2.5.1.1
   Isopentenyldiphosphate + DMAPP => PPi + H+ + Geranyldiphosphate  (cytosol)
   Genes: GT3570_RS11605

4. Geranyl-diphosphate:isopentenyl-diphosphate geranyltrans-transferase (rxn01466_c0), EC 2.5.1.10
   Isopentenyldiphosphate + Geranyldiphosphate => PPi + H+ + Farnesyldiphosphate  (cytosol)
   Genes: GT3570_RS11605

5. trans,trans-Farnesyl-diphosphate:isopentenyl-diphosphate farnesyltranstransferase (rxn01486_c0), EC 2.5.1.29
   Isopentenyldiphosphate + Farnesyldiphosphate => PPi + H+ + Geranylgeranyl diphosphate  (cytosol)
   Genes: hepT [GT3570_RS10525] or GT3570_RS10535

6. Undecaprenyl diphosphate synthase (rxn09345_c0), EC 2.5.1.31
   8 Isopentenyldiphosphate + Farnesyldiphosphate <=> 8 PPi + 8 H+ + Bactoprenyl diphosphate  (cytosol)
   Genes: GT3570_RS05910

7. 1-Deoxy-D-xylulose-5-phosphate isomeroreductase (rxn03958_c0), EC 1.1.1.267
   NADP + 2-C-methyl-D-erythritol4-phosphate <=> NADPH + H+ + 1-deoxy-D-xylulose5-phosphate  (cytosol)
   Genes: dxr [GT3570_RS05920]

8. 1-hydroxy-2-methyl-2-(E)-butenyl 4-diphosphate reductase (dmpp) (rxn08352_c0), EC 1.17.1.2
   NADH + H+ + 1-Hydroxy-2-methyl-2-butenyl 4-diphosphate => H2O + NAD + DMAPP  (cytosol)
   Genes: GT3570_RS12020

9. isopentenyl-diphosphate:NAD+ oxidoreductase (rxn08756_c0), EC 1.17.1.2
   NADH + H+ + 1-Hydroxy-2-methyl-2-butenyl 4-diphosphate => H2O + NAD + Isopentenyldiphosphate  (cytosol)
   Genes: GT3570_RS12020

10. CTP: 2-C-Methyl-D-erythritol 4-phosphate cytidylyltransferase (rxn03907_c0), EC 2.7.7.60
   CTP + 2-C-methyl-D-erythritol4-phosphate <=> PPi + 4--cytidine5-diphospho-2-C-methyl-D-erythritol  (cytosol)
   Genes: ispD [GT3570_RS00470]

11. ATP:4-(Cytidine 5'-diphospho)-2-C-methyl-D-erythritol 2-phosphotransferase (rxn03908_c0), EC 2.7.1.148
   ATP + 4--cytidine5-diphospho-2-C-methyl-D-erythritol <=> ADP + H+ + 2-phospho-4--cytidine5-diphospho-2-C-methyl-D-erythritol  (cytosol)
   Genes: ispE [GT3570_RS00190]

12. 2-Phospho-4-(cytidine 5'-diphospho)-2-C-methyl-D-erythritol CMP-lyase (cyclizing) (rxn03910_c0), EC 4.6.1.12
   2-phospho-4--cytidine5-diphospho-2-C-methyl-D-erythritol <=> CMP + 2-C-methyl-D-erythritol2-4-cyclodiphosphate  (cytosol)
   Genes: ispF [GT3570_RS00475]

13. isopentenyl-diphosphate:NAD(P)+ oxidoreductase (rxn04113_c0), EC 1.17.1.2
   NADPH + H+ + 1-Hydroxy-2-methyl-2-butenyl 4-diphosphate => H2O + NADP + Isopentenyldiphosphate  (cytosol)
   Genes: GT3570_RS12020

Genes: GT3570_RS12020, hepT, GT3570_RS10535, dxr, GT3570_RS02170, ispF, ispE, ispD, GT3570_RS11605, GT3570_RS05910